AGORA2 Helicobacter pylori 51: Glycolysis/gluconeogenesis
Organism: Helicobacter pylori 51
21 reactions and 20 genes.
Reactions are grouped by the subsystem they have in other AGORA2 strains.

reaction | equation | compartment | EC | gene rule | PMID
ACS: Acetyl Coenzyme A Synthetase | Acetate + ATP + CoA → Acetyl-CoA + AMP + Diphosphate | cytoplasm | 6.2.1.1 | WP_001190263.1 or KHP_RS02080 | -
PDHbr: pyruvate dehydrogenase (dihydrolipoamide) reversible | S-Acetyldihydrolipoamide + CoA ⇌ Acetyl-CoA + dihydrolipoamide | cytoplasm | 2.3.1.12 | - | -
PDHc: pyruvate dehydrogenase (dihydrolipoamide dehydrogenase) | dihydrolipoamide + NAD+ → H+ + lipoamide + NADH | cytoplasm | 1.8.1.4 | - | -
PDHa: pyruvate dehydrogenase (lipoamide) | H+ + lipoamide + Pyruvate → S-Acetyldihydrolipoamide + CO2 | cytoplasm | 1.2.4.1 | - | -
ALCD2x: alcohol dehydrogenase (ethanol) | Ethanol + NAD+ ⇌ Acetaldehyde + H+ + NADH | cytoplasm | 1.1.1.1, 1.1.1.71 | KHP_RS05325 or KHP_RS05325 | -
ENO: Enolase | D-Glycerate 2-phosphate ⇌ H2O + Phosphoenolpyruvate | cytoplasm | 4.2.1.11 | 290847.5.177_3.peg | -
FBA: Fructose-Bisphosphate Aldolase | D-Fructose 1,6-bisphosphate ⇌ Dihydroxyacetone phosphate + Glyceraldehyde 3-phosphate | cytoplasm | 4.1.2.13 | 290847.5.198_5.peg | -
TPI: Triose-Phosphate Isomerase | Dihydroxyacetone phosphate ⇌ Glyceraldehyde 3-phosphate | cytoplasm | 5.3.1.1 | 290847.5.221_45.peg | -
GAPD: Glyceraldehyde-3-Phosphate Dehydrogenase | Glyceraldehyde 3-phosphate + NAD+ + phosphate ⇌ 3-Phospho-D-glyceroyl phosphate + H+ + NADH | cytoplasm | 1.2.1.12, 1.2.1.59 | 290847.5.62_11.peg or 290847.5.927_11.peg | -
DPGM: Diphosphoglyceromutase | 3-Phospho-D-glyceroyl phosphate ⇌ 2,3-bisphosphonato-D-glycerate(5-) + H+ | cytoplasm | 5.4.2.4 | KHP_RS06235 | -
PGK: Phosphoglycerate Kinase | 3-Phospho-D-glycerate + ATP ⇌ 3-Phospho-D-glyceroyl phosphate + ADP | cytoplasm | 2.7.2.3 | 290847.5.63_30.peg | -
FBP: Fructose-Bisphosphatase | D-Fructose 1,6-bisphosphate + H2O → D-Fructose 6-phosphate + phosphate | cytoplasm | 3.1.3.11 | 290847.5.1542_8.peg | -
G6PI3: beta-D-Glucose 6-phosphate ketol-isomerase | beta-D-glucose 6-phosphate ⇌ D-Fructose 6-phosphate | cytoplasm | 5.3.1.9 | KHP_RS05640 or WP_000957590.1 | -
PGI: Glucose-6-Phosphate Isomerase | D-Glucose 6-phosphate ⇌ D-Fructose 6-phosphate | cytoplasm | 5.3.1.9 | 290847.5.1169_27.peg | -
HEX1: Hexokinase (D-Glucose:ATP) | ATP + D-glucose → ADP + D-Glucose 6-phosphate + H+ | cytoplasm | 2.7.1.1, 2.7.1.2 | KHP_RS05320 or OW489_RS07490 | -
G6PI: alpha-D-Glucose 6-phosphate ketol-isomerase | D-Glucose 6-phosphate ⇌ beta-D-glucose 6-phosphate | cytoplasm | 5.3.1.9 | WP_000957590.1 or KHP_RS05640 | -
PGMT: Phosphoglucomutase | D-Glucose 1-phosphate ⇌ D-Glucose 6-phosphate | cytoplasm | 5.4.2.2, 5.4.2.5, 5.4.2.8 | KHP_RS06235 | -
HEXb: ATPD-glucose 6-phosphotransferase | ATP + beta D-glucose → ADP + beta-D-glucose 6-phosphate + H+ | cytoplasm | 2.7.1.1 | OW489_RS07490 or KHP_RS05320 | -
PFK_2: Phosphofructokinase | ATP + D-Tagatose 6-phosphate → ADP + H+ + D-Tagatose 1,6-biphosphate | cytoplasm | 2.7.1.11 | WP_014537405.1 | -
PGM: Phosphoglycerate Mutase | D-Glycerate 2-phosphate ⇌ 3-Phospho-D-glycerate | cytoplasm | 5.4.2.1, 5.4.2.11, 5.4.2.12 | 290847.5.979_34.peg | -
PPS: phosphoenolpyruvate synthase | ATP + H2O + Pyruvate → AMP + 2 H+ + Phosphoenolpyruvate + phosphate | cytoplasm | 2.7.9.2 | WP_001269095.1 or KHP_RS00670 | -